Reactions with no subsystem in Leuconostoc mesenteroides
Subsystem of Leuconostoc_mesenteroides_subsp_cremoris_ATCC_19254 (opencobra/cobratoolbox), a genome-scale metabolic model of Leuconostoc mesenteroides. It holds 1 reaction.

- 0.0078094 NADP+ + 0.0078094 acyl carrier protein + 0.0078094 CoA + 34.7965 H2O + 0.0078094 S-Adenosyl-L-methionine + 40.1701 ATP + 0.0078094 NAD+ + 0.25601 L-glutamate(1-) + 0.25601 L-glutamine + 0.011747 dTTP + 0.2091 GTP + 0.12988 CTP + 0.011747 dATP + 0.011747 dCTP + 0.011747 dGTP + 0.23468 L-aspartate(1-) + 0.50006 L-alanine + 0.5958 Glycine + 0.092623 L-histidine + 0.43866 L-leucine + 0.24665 L-threonine + 0.08898 L-cysteine + 0.28827 L-argininium(1+) + 0.23468 L-asparagine + 0.0078094 calcium(2+) + 0.0078094 potassium + 0.14027 UTP + 0.2097 L-serine + 0.0078094 Co2+ + 0.0078094 Cu2+ + 0.33355 L-lysinium(1+) + 0.0078094 Fe2+ + 0.0078094 Fe3+ + 0.0078094 FAD + 0.14934 L-methionine + 0.18056 L-phenylalanine + 0.21543 L-proline + 0.13425 L-tyrosine + 0.28255 L-isoleucine + 0.0078094 magnesium + 0.0078094 Mn2+ + 0.092476 Undecaprenyl diphosphate + 0.092476 Peptidoglycan polymer (n subunits) + 0.0078094 Pyridoxal 5'-phosphate + 0.0078094 Riboflavin + 0.0078094 sulfate + 0.055157 L-tryptophan + 0.4116 L-valine + 0.0078094 Zinc + DNA replication + Protein biosynthesis + 0.0078094 Chloride + RNA transcription => 40 H+ + 39.9922 phosphate + 0.6024 Diphosphate + 40 ADP + 0.0078094 apoprotein + Produced biomass + 0.092476 Peptidoglycan polymer (n-1 subunits) in the cytosol. biomass525, no gene assigned.